Pathway: Mannose type O-glycan biosynthesis - Plantactinospora sp. BC1
KEGG pathway plab00515
Organism: Plantactinospora sp. BC1 (Prokaryotes > Bacteria > Actinomycetota > Plantactinospora)
Derived from the reference map by orthology, which does not show that the pathway is active here.
Class: Metabolism > Glycan biosynthesis and metabolism

[Reactions]
Dolichyl phosphate D-mannose + [Protein]-L-serine => (Man)1 (Ser/Thr)1. Dolichyl phosphate D-mannose + [Protein]-L-serine <=> Dolichyl phosphate + G13027 (R07620, EC 2.4.1.109). Catalysed by dolichyl-phosphate-mannose-protein mannosyltransferase: C6361_12175.
